One subsystem of Lactobacillus casei strain Lc1542 (Tjmoutinho/Lactobacillus), a genome-scale metabolic model of Lacticaseibacillus casei: 15 reactions and 15 genes.
The model file names no subsystems; reactions are grouped by the subsystem or pathway that their identifiers have in BiGG, VMH, KEGG or MetaCyc, so a group may be only a fragment of its pathway.

- 2-Oxoglutarate + L-histidinol-phosphate <-> L-Glutamate + imidazole acetol-phosphate in the cytosol. 5-Amino-2-oxopentanoate:2-oxoglutarate aminotransferase (EC 2.6.1.9), encoded by 1582__SBML_DOT0SBML_DOT__peg_._1833 or 1582__SBML_DOT0SBML_DOT__peg_._1843.
- H2O + N-Formyl-L-glutamate <-> L-Glutamate + Formate in the cytosol. N-Formyl-L-glutamate amidohydrolase (EC 3.5.1.68), encoded by 1582__SBML_DOT0SBML_DOT__peg_._1289.
- L-Glutamate + Formamide -> H2O + N-Formimino-L-glutamate in the cytosol. N-Formimino-L-glutamate formiminohydrolase (EC 3.5.3.8), encoded by 1582__SBML_DOT0SBML_DOT__peg_._1092.
- L-Glutamate + 5-Formiminotetrahydrofolate <-> Tetrahydrofolate + N-Formimino-L-glutamate in the cytosol. 5-Formiminotetrahydrofolate:L-glutamate N-formiminotransferase (EC 2.1.2.5), encoded by 1582__SBML_DOT0SBML_DOT__peg_._1214.
- H2O + N-Formyl-L-aspartate <-> L-Aspartate + Formate in the cytosol. N-Formyl-L-aspartate amidohydrolase (EC 3.5.1.15, 3.5.1.8), encoded by 1582__SBML_DOT0SBML_DOT__peg_._2851.
- ATP + PRPP -> PPi + H+ + Phosphoribosyl-ATP in the cytosol. 1-(5-phospho-D-ribosyl)-ATP:diphosphate phospho-alpha-D-ribosyl-transferase (EC 2.4.2.17), encoded by 1582__SBML_DOT0SBML_DOT__peg_._1842.
- H2O + Phosphoribosyl-ATP -> PPi + 2 H+ + Phosphoribosyl-AMP in the cytosol. Phosphoribosyl-ATP pyrophosphohydrolase (EC 3.6.1.31), encoded by 1582__SBML_DOT0SBML_DOT__peg_._1834 and 1582__SBML_DOT0SBML_DOT__peg_._1835.
- H2O + Phosphoribosyl-AMP <-> phosphoribosylformiminoaicar-phosphate in the cytosol. 1-(5-phospho-D-ribosyl)-AMP 1,6-hydrolase (EC 3.5.4.19), encoded by 1582__SBML_DOT0SBML_DOT__peg_._1834 and 1582__SBML_DOT0SBML_DOT__peg_._1835.
- H+ + phosphoribosylformiminoaicar-phosphate <-> phosphoribulosylformimino-AICAR-phosphate in the cytosol. N-(5'-Phospho-D-ribosylformimino)-5-amino-1- (5''-phospho-D-ribosyl)-4-imidazolecarboxamide ketol-isomerase (EC 5.3.1.16), encoded by 1582__SBML_DOT0SBML_DOT__peg_._1837.
- L-Glutamine + phosphoribulosylformimino-AICAR-phosphate -> L-Glutamate + 2 H+ + D-erythro-imidazol-glycerol-phosphate + AICAR in the cytosol. Imidazole-glycerol-3-phosphate synthase (EC 2.4.2.-, 4.1.3.-, 4.3.2.10), encoded by 1582__SBML_DOT0SBML_DOT__peg_._1836.
- D-erythro-imidazol-glycerol-phosphate -> H2O + imidazole acetol-phosphate in the cytosol. D-erythro-1-(Imidazol-4-yl)glycerol 3-phosphate hydro-lyase (EC 4.2.1.19), encoded by 1582__SBML_DOT0SBML_DOT__peg_._1839.
- H2O + L-histidinol-phosphate -> Phosphate + L-Histidinol in the cytosol. L-Histidinol-phosphate phosphohydrolase (EC 3.1.3.15), encoded by 1582__SBML_DOT0SBML_DOT__peg_._783.
- NAD + L-Histidinol <-> NADH + H+ + L-Histidinal in the cytosol. L-Histidinol:NAD+ oxidoreductase (EC 1.1.1.23), encoded by 1582__SBML_DOT0SBML_DOT__peg_._1840 or 1582__SBML_DOT0SBML_DOT__peg_._1840.
- H2O + NAD + L-Histidinal -> NADH + 2 H+ + L-Histidine in the cytosol. L-Histidinal:NAD+ oxidoreductase (EC 1.1.1.23), encoded by 1582__SBML_DOT0SBML_DOT__peg_._1840 or 1582__SBML_DOT0SBML_DOT__peg_._1840.
- H2O + Anserine <-> beta-Alanine + 1-Methylhistidine in the cytosol. beta-Alanyl-N(pai)-methyl-L-histidine hydrolase (EC 3.4.13.20, 3.4.13.5), encoded by 1582__SBML_DOT0SBML_DOT__peg_._331.

Genes: 1582__SBML_DOT0SBML_DOT__peg_._1833, 1582__SBML_DOT0SBML_DOT__peg_._1843, 1582__SBML_DOT0SBML_DOT__peg_._1842, 1582__SBML_DOT0SBML_DOT__peg_._783, 1582__SBML_DOT0SBML_DOT__peg_._1840, 1582__SBML_DOT0SBML_DOT__peg_._1289, 1582__SBML_DOT0SBML_DOT__peg_._1834, 1582__SBML_DOT0SBML_DOT__peg_._1835, 1582__SBML_DOT0SBML_DOT__peg_._331, 1582__SBML_DOT0SBML_DOT__peg_._1837, 1582__SBML_DOT0SBML_DOT__peg_._2851, 1582__SBML_DOT0SBML_DOT__peg_._1836, 1582__SBML_DOT0SBML_DOT__peg_._1092, 1582__SBML_DOT0SBML_DOT__peg_._1839, 1582__SBML_DOT0SBML_DOT__peg_._1214

Subsystem: Histidine metabolism